Lysine metabolism in Escherichia coli O104 H4 str Ec11 4988
Subsystem of AGORA2 Escherichia coli O104 H4 str Ec11 4988, a genome-scale metabolic model of Escherichia coli O104 H4 str Ec11 4988, version 2.01. It holds 21 reactions and 23 genes.

- N2-Acetyl-L-aminoadipyl-delta-phosphate + Nicotinamide adenine dinucleotide phosphate - reduced -> N2-Acetyl-L-aminoadipate semialdehyde + Nicotinamide adenine dinucleotide phosphate + hydrogenphosphate in the cytosol. Lysine biosynthesis AAA pathway 2/AcetylCoA to Lysine, encoded by BAE65_RS18990 or WP_000799956.1 or WP_001289162.1.
- Water + Lysopine + Nicotinamide adenine dinucleotide phosphate <-> proton + L-lysine + Nicotinamide adenine dinucleotide phosphate - reduced + Pyruvate in the cytosol. N2-(D-1-carboxylethyl)-L-lysine:NADP+ oxidoreductase (L-lysine-forming), encoded by WP_001295331.1 or BAE65_RS00810.
- L-lysine <-> (3S)-3,6-Diaminohexanoate in the cytosol. Lysine 2,3-aminomutase (EC 5.4.3.2), encoded by BAE65_RS23470.
- proton + L-lysine -> 1,5-Diaminopentane + Carbon dioxide in the cytosol. lysine decarboxylase (EC 4.1.1.18), encoded by (WP_000978647.1 or WP_001295380.1) or BAE65_RS23175 or BAE65_RS25855.
- 1,5-Diaminopentane + 2-Oxoglutarate -> L-glutamate + Water + proton + Piperideine in the cytosol. Cadaverine aminotranferase, no gene assigned.
- 5-Aminopentanoate + 2-Oxoglutarate <-> L-glutamate + 5-Oxopentanoate in the cytosol. 5-aminopentanoate:2-oxoglutarate aminotransferase (EC 2.6.1.48), no gene assigned.
- 2-Oxoglutarate + N-Succinyl-LL-2,6-diaminoheptanedioate <-> L-glutamate + N-Succinyl-2-L-amino-6-oxoheptanedioate in the cytosol. succinyldiaminopimelate transaminase (EC 2.6.1.17), encoded by 1240764.3.3712_8.peg.
- Water + Nicotinamide adenine dinucleotide + 5-Oxopentanoate <-> Glutarate + 2 proton + Nicotinamide adenine dinucleotide - reduced in the cytosol. glutarate-semialdehyde:NAD+ oxidoreductase (EC 1.2.1.20), no gene assigned.
- ATP + Coenzyme A + Glutarate -> ADP + glutaryl-CoA(5-) + hydrogenphosphate in the cytosol. glutaryl-CoA synthetase (EC 6.2.1.6), no gene assigned.
- 2 Water + Nicotinamide adenine dinucleotide + Piperideine -> 5-Aminopentanoate + proton + Nicotinamide adenine dinucleotide - reduced in the cytosol. Piperideine dehydrogenase (EC 1.5.1), no gene assigned.
- L-lysine <-> D-lysine in the cytosol. Lysine racemase, encoded by BAE65_RS12895 or BAE65_RS21670.
- D-lysine <-> 2,5-Diaminohexanoate in the cytosol. D-2,6-Diaminohexanoic acid 5,6-aminomutase, encoded by WP_000045290.1.
- L-Aspartate 4-semialdehyde + Pyruvate <-> 4-hydroxy-tetrahydrodipicolinate + Water + proton in the cytosol. 4-hydroxy-tetrahydrodipicolinate synthase, encoded by 1240764.3.2722.peg.
- 4-hydroxy-tetrahydrodipicolinate + proton + Nicotinamide adenine dinucleotide - reduced <-> Water + Nicotinamide adenine dinucleotide + 2,3,4,5-Tetrahydrodipicolinate in the cytosol. 4-hydroxy-tetrahydrodipicolinate reductase, encoded by 1240764.3.5012.peg.
- Water + Succinyl-CoA + 2,3,4,5-Tetrahydrodipicolinate -> Coenzyme A + N-Succinyl-2-L-amino-6-oxoheptanedioate in the cytosol. tetrahydrodipicolinate succinylase (EC 2.3.1.117), encoded by 1240764.3.5156.peg.
- Water + N6-Acetyl-LL-2,6-diaminoheptanedioate <-> LL-2,6-Diaminoheptanedioate + Acetate in the cytosol. N-acetyl-L,L-diaminopimelate deacetylase (EC 3.5.1.47), encoded by 1240764.3.4300_17.peg.
- LL-2,6-Diaminoheptanedioate <-> meso-2,6-Diaminoheptanedioate in the cytosol. diaminopimelate epimerase (EC 5.1.1.7), encoded by BAE65_RS21485 or WP_001160654.1.
- meso-2,6-Diaminoheptanedioate + proton -> Carbon dioxide + L-lysine in the cytosol. diaminopimelate decarboxylase (EC 4.1.1.20), encoded by 1240764.3.2386_21.peg.
- S-Adenosyl-L-methionine + Peptidyl-L-lysine -> Protein N6-Methyl-L-Lysine + S-Adenosyl-L-homocysteine in the cytosol. HMR 6975 (EC 2.1.1.43), encoded by BAE65_RS12365.
- Protein N6-Methyl-L-Lysine + S-Adenosyl-L-methionine -> Protein N6,N6-dimethyl-L-lysine + S-Adenosyl-L-homocysteine in the cytosol. S-Adenosyl-L-Methionine:Cytochrome-C-L-Lysine N6-Methyltransferase (EC 2.1.1.43), encoded by BAE65_RS12365.
- Water + N-Succinyl-LL-2,6-diaminoheptanedioate -> LL-2,6-Diaminoheptanedioate + Succinate in the cytosol. succinyl-diaminopimelate desuccinylase (EC 3.5.1.18), encoded by 1240764.3.2713.peg.

Genes: 1240764.3.5012.peg, 1240764.3.2722.peg, BAE65_RS18990, WP_000799956.1, WP_001289162.1, WP_001295331.1, BAE65_RS00810, WP_000045290.1, 1240764.3.4300_17.peg, 1240764.3.2386_21.peg, BAE65_RS21485, WP_001160654.1, BAE65_RS12365, BAE65_RS23470, WP_000978647.1, WP_001295380.1, BAE65_RS23175, BAE65_RS25855, BAE65_RS12895, BAE65_RS21670, 1240764.3.2713.peg, 1240764.3.3712_8.peg, 1240764.3.5156.peg